A KEGG organism pathway
Organism: Microbulbifer sp. YPW1 (Prokaryotes > Bacteria > other Gammaproteobacteria > Microbulbifer)
Genes are placed on KEGG's reference pathway by orthology. The organism may not use every step.
Only part of this genome's gene assignments is listed here.

[Reaction sequence 1]
Step 1: Choline => Betaine aldehyde. Choline + Acceptor <=> Betaine aldehyde + Reduced acceptor (R01025, EC 1.1.99.1). Catalysed by choline dehydrogenase: betA (HUW35_00505).
Step 2: Betaine aldehyde => Betaine. Betaine aldehyde + NAD+ + H2O <=> Betaine + NADH + 2 H+ (R02565, EC 1.2.1.8). Catalysed by betaine-aldehyde dehydrogenase: betB (HUW35_00510). Alternatively: Betaine aldehyde + NADP+ + H2O <=> Betaine + NADPH + 2 H+ (R02566, EC 1.2.1.8). Catalysed by betaine-aldehyde dehydrogenase: betB.

[Further reactions]
* 5,10-Methylenetetrahydrofolate <=> 5,10-Methenyltetrahydrofolate. 5,10-Methylenetetrahydrofolate + NADP+ <=> 5,10-Methenyltetrahydrofolate + NADPH (R01220, EC 1.5.1.5). Catalysed by methylenetetrahydrofolate dehydrogenase (NADP+) / methenyltetrahydrofolate cyclohydrolase: folD (HUW35_14490).
* 5,10-Methenyltetrahydrofolate <=> 10-Formyltetrahydrofolate. 5,10-Methenyltetrahydrofolate + H2O <=> 10-Formyltetrahydrofolate + H+ (R01655, EC 3.5.4.9). Catalysed by methylenetetrahydrofolate dehydrogenase (NADP+) / methenyltetrahydrofolate cyclohydrolase: folD.
* 5-Methyltetrahydrofolate <=> Tetrahydrofolate. 5-Methyltetrahydrofolate + L-Homocysteine <=> Tetrahydrofolate + L-Methionine (R00946, EC 2.1.1.13). Catalysed by 5-methyltetrahydrofolate--homocysteine methyltransferase: metH (HUW35_16365).
* Tetrahydrofolate <=> 5,10-Methylenetetrahydrofolate. [Protein]-S8-aminomethyldihydrolipoyllysine + Tetrahydrofolate <=> Dihydrolipoylprotein + 5,10-Methylenetetrahydrofolate + Ammonia (R04125, EC 2.1.2.10). Catalysed by glycine cleavage system T protein (aminomethyltransferase): gcvT (HUW35_03995), gcvT (HUW35_16830).
* Dihydrofolate <=> Tetrahydrofolate. Tetrahydrofolate + NAD+ <=> Dihydrofolate + NADH + H+ (R00936, EC 1.5.1.3). Catalysed by dihydrofolate reductase: folA (HUW35_03930).
* Dihydrofolate <=> Tetrahydrofolate. Tetrahydrofolate + NADP+ <=> Dihydrofolate + NADPH + H+ (R00939, EC 1.5.1.3). Catalysed by dihydrofolate reductase: folA.
* 5,10-Methylenetetrahydrofolate => 5-Methyltetrahydrofolate. 5-Methyltetrahydrofolate + NAD+ <=> 5,10-Methylenetetrahydrofolate + NADH + H+ (R07168, EC 1.5.1.54). Catalysed by methylenetetrahydrofolate reductase (NADH): metF (HUW35_04595).
* 5,10-Methenyltetrahydrofolate => Folinic acid. Folinic acid <=> 5,10-Methenyltetrahydrofolate + H2O (R02300, EC 2.1.2.10). Catalysed by glycine cleavage system T protein (aminomethyltransferase): gcvT.
* 5,10-Methenyltetrahydrofolate => Tetrahydrofolate. 5'-Phosphoribosylglycinamide + 5,10-Methenyltetrahydrofolate + H2O <=> 5'-Phosphoribosyl-N-formylglycinamide + Tetrahydrofolate (R04326, EC 2.1.2.2). Catalysed by phosphoribosylglycinamide formyltransferase 1: purN (HUW35_12905).
* 10-Formyltetrahydrofolate => Tetrahydrofolate. 10-Formyltetrahydrofolate + H2O <=> Formate + Tetrahydrofolate (R00944, EC 3.5.1.10). Catalysed by formyltetrahydrofolate deformylase: purU (HUW35_01675).
* 10-Formyltetrahydrofolate <=> Tetrahydrofolate. 10-Formyltetrahydrofolate + 5'-Phosphoribosylglycinamide <=> Tetrahydrofolate + 5'-Phosphoribosyl-N-formylglycinamide (R04325, EC 2.1.2.2). Catalysed by phosphoribosylglycinamide formyltransferase 1: purN.
* 10-Formyltetrahydrofolate <=> Tetrahydrofolate. 10-Formyltetrahydrofolate + 1-(5'-Phosphoribosyl)-5-amino-4-imidazolecarboxamide <=> Tetrahydrofolate + 1-(5'-Phosphoribosyl)-5-formamido-4-imidazolecarboxamide (R04560, EC 2.1.2.3). Catalysed by phosphoribosylaminoimidazolecarboxamide formyltransferase / IMP cyclohydrolase: purH (HUW35_08715).
* Folate => Tetrahydrofolate. Tetrahydrofolate + 2 NAD+ <=> Folate + 2 NADH + 2 H+ (R00937, EC 1.5.1.3). Catalysed by dihydrofolate reductase: folA.
* Folate => Tetrahydrofolate. Tetrahydrofolate + 2 NADP+ <=> Folate + 2 NADPH + 2 H+ (R00940, EC 1.5.1.3). Catalysed by dihydrofolate reductase: folA.
* Folate <=> Dihydrofolate. Dihydrofolate + NAD+ <=> Folate + NADH + H+ (R02235, EC 1.5.1.3). Catalysed by dihydrofolate reductase: folA.
* Folate <=> Dihydrofolate. Dihydrofolate + NADP+ <=> Folate + NADPH + H+ (R02236, EC 1.5.1.3). Catalysed by dihydrofolate reductase: folA.

[Other genes on the map]
* gcvP (HUW35_01660): glycine cleavage system P protein (glycine dehydrogenase) [K00281; EC 1.4.4.2]
* lpdA (HUW35_11960): dihydrolipoyl dehydrogenase [K00382; EC 1.8.1.4]
* gcvH (HUW35_03990): glycine cleavage system H protein [K02437]

Name of this pathway: One carbon pool by folate - Microbulbifer sp. YPW1
KEGG pathway micy00670
Class: Metabolism > Metabolism of cofactors and vitamins

[Modules complete in this genome]
* Betaine biosynthesis, choline => betaine (M00555)
* Glycine cleavage system (M00621)
